Pseudomonas_E_iridis_S13_bc10__testmultiplegenomes_RAST_fbamodel_SEED_model (TheMEMOLab/SalmonMicrobialGenomeAtlas_SMGA): Methane metabolism
Organism: an organism or community that the file does not name
5 reactions and 4 genes.
The model file names no subsystems; reactions are grouped by the subsystem or pathway that their identifiers have in BiGG, VMH, KEGG or MetaCyc, so a group may be only a fragment of its pathway.

reaction | equation | compartment | EC | gene rule | PMID
rxn00549_c0: D-Fructose-1,6-bisphosphate 1-phosphohydrolase | H2O + D-fructose-1,6-bisphosphate => Phosphate + D-fructose-6-phosphate | cytosol_0 | 3.1.3.11 | Pseudomonas_E_iridis_S13_bc10__testmultiplegenomes.RAST.CDS.4126 | -
rxn00786_c0: D fructose 1 6 bisphosphate D glyceraldehyde 3 phosphate lyase glycerone phosphate forming | D-fructose-1,6-bisphosphate <=> Glycerone-phosphate + Glyceraldehyde3-phosphate | cytosol_0 | 4.1.2.13 | Pseudomonas_E_iridis_S13_bc10__testmultiplegenomes.RAST.CDS.4977 | -
rxn04792_c0: S-(hydroxymethyl)glutathione dehydrogenase | NAD + S-(Hydroxymethyl)glutathione <=> NADH + H+ + S-Formylglutathione | cytosol_0 | 1.-.-.-, 1.1.1.284 | Pseudomonas_E_iridis_S13_bc10__testmultiplegenomes.RAST.CDS.3310 | -
rxn00377_c0: S-Formylglutathione hydrolase | H2O + S-Formylglutathione <=> GSH + Formate + H+ | cytosol_0 | 3.1.2.12 | Pseudomonas_E_iridis_S13_bc10__testmultiplegenomes.RAST.CDS.3309 | -
rxn04791_c0: S-(hydroxymethyl)glutathione synthase | GSH + Formaldehyde <=> S-(Hydroxymethyl)glutathione | cytosol_0 | 4.4.1.22 | unknown gene | -

Genes: Pseudomonas_E_iridis_S13_bc10__testmultiplegenomes.RAST.CDS.4126, Pseudomonas_E_iridis_S13_bc10__testmultiplegenomes.RAST.CDS.4977, Pseudomonas_E_iridis_S13_bc10__testmultiplegenomes.RAST.CDS.3310, Pseudomonas_E_iridis_S13_bc10__testmultiplegenomes.RAST.CDS.3309